One subsystem of UWOPS05-227.2 (cdanielmachado/yeast_36_strains), a genome-scale metabolic model of Saccharomyces cerevisiae S288C: 6 reactions and 6 genes.
The model file names no subsystems; reactions are grouped by the subsystem or pathway that their identifiers have in BiGG, VMH, KEGG or MetaCyc, so a group may be only a fragment of its pathway.

- FMN + H2O => Phosphate + Riboflavin in the extracellular space. Acid phosphatase  extracellular  secreted (EC 3.1.3.102, 3.1.3.2), encoded by PHO5 [YBR093C] or PHO11 [YAR071W].
- GTP + 3 H2O => 2 5 Diamino 6 hydroxy 4 5 phosphoribosylamino pyrimidine + Formate + 2 H+ + Diphosphate in the cytosol. GTP cyclohydrolase II, encoded by RIB1 [YBL033C].
- 2 5 Diamino 6 hydroxy 4 5 phosphoribosylamino pyrimidine + H+ + Nicotinamide adenine dinucleotide phosphate - reduced => 2 5 diamino 6 ribitylamino 4 3H pyrimidinone 5 phosphate + Nicotinamide adenine dinucleotide phosphate in the cytosol. 2 5 diamino 6 ribosylamino 4 3H  pyrimidinone 5  phosphate reductase  nadph, encoded by RIB7 [YBR153W].
- 2 5 diamino 6 ribitylamino 4 3H pyrimidinone 5 phosphate + H2O + H+ => 5-Amino-6-(5'-phosphoribitylamino)uracil + Ammonium in the cytosol. 2 5 diamino 6 ribitylamino 4 3H  pyrimidinone 5  phosphate deaminase, encoded by RIB2 [YOL066C].
- ATP + Riboflavin => ADP + FMN + H+ in the mitochondria. Riboflavin kinase  mitochondrial (EC 2.7.1.26), encoded by FMN1 [YDR236C].
- ATP + FMN + H+ => Flavin adenine dinucleotide oxidized + Diphosphate in the mitochondria. FMN adenylyltransferase (EC 2.7.7.2), no gene assigned.

Subsystem: Riboflavin metabolism